Cardiolipin Biosynthesis CL(i-12:0/i-12:0/i-18:0/22:0) (SMP0431602)

Organism: Mus musculus
Category: Metabolite Pathway / Metabolic

Summary:
Cardiolipin (CL) is an important component of the inner mitochondrial membrane where it constitutes about 20% of the total lipid composition. It is essential for the optimal function of numerous enzymes that are involved in mitochondrial energy metabolism (Wikipedia). Cardiolipin biosynthesis occurs mainly in the mitochondria, but there also exists an alternative synthesis route for CDP-diacylglycerol that takes place in the endoplasmic reticulum. This second route may supplement this pathway. All membrane-localized enzymes are coloured dark green in the image. First, dihydroxyacetone phosphate (or glycerone phosphate) from glycolysis is used by the cytosolic enzyme glycerol-3-phosphate dehydrogenase [NAD(+)] to synthesize sn-glycerol 3-phosphate. Second, the mitochondrial outer membrane enzyme glycerol-3-phosphate acyltransferase esterifies an acyl-group to the sn-1 position of sn-glycerol 3-phosphate to form 1-acyl-sn-glycerol 3-phosphate (lysophosphatidic acid or LPA). Third, the enzyme 1-acyl-sn-glycerol-3-phosphate acyltransferase converts LPA into phosphatidic acid (PA or 1,2-diacyl-sn-glycerol 3-phosphate) by esterifying an acyl-group to the sn-2 position of the glycerol backbone. PA is then transferred to the inner mitochondrial membrane to continue cardiolipin synthesis. Fourth, magnesium-dependent phosphatidate cytidylyltransferase catalyzes the conversion of PA into CDP-diacylglycerol. Fifth, CDP-diacylglycerol--glycerol-3-phosphate 3-phosphatidyltransferase synthesizes phosphatidylglycerophosphate (PGP). Sixth, phosphatidylglycerophosphatase and protein-tyrosine phosphatase dephosphorylates PGP to form phosphatidylglycerol (PG). Last, cardiolipin synthase catalyzes the synthesis of cardiolipin by transferring a phosphatidyl group from a second CDP-diacylglycerol to PG. It requires a divalent metal cation cofactor.

Reactions among these elements:
1. Dihydroxyacetone phosphate + NADH => Glycerol 3-phosphate + NAD; catalysed by Glycerol-3-phosphate dehydrogenase [NAD(+)], cytoplasmic (Gpd1)
2. Isododecanoyl-CoA + Glycerol 3-phosphate => Coenzyme A + LysoPA(i-12:0/0:0); catalysed by Glycerol-3-phosphate acyltransferase
3. LysoPA(i-12:0/0:0) + Isododecanoyl-CoA => PA(i-12:0/i-12:0) + Coenzyme A; catalysed by 1-Acyl-sn-glycerol-3-phosphate acyltransferase epsilon
4. Cytidine triphosphate + PA(i-12:0/i-12:0) => Pyrophosphate + CDP-DG(i-12:0/i-12:0); catalysed by Phosphatidate cytidylyltransferase 2
5. CDP-DG(i-12:0/i-12:0) + Glycerol 3-phosphate => PGP(i-12:0/i-12:0) + Cytidine monophosphate; catalysed by CDP-diacylglycerol--glycerol-3-phosphate 3-phosphatidyltransferase, mitochondrial

Proteins:
Glycerol-3-phosphate dehydrogenase [NAD(+)], cytoplasmic (Gpd1, P13707); Glycerol-3-phosphate dehydrogenase [NAD(+)], cytoplasmic (Gpd1, Q5DTS5); 1-Acyl-sn-glycerol-3-phosphate acyltransferase epsilon (Agpat5, Q9D1E8); 1-acyl-sn-glycerol-3-phosphate acyltransferase epsilon (Agpat5, Q8CGN6); Phosphatidate cytidylyltransferase 2 (Cds2, Q99L43); Phosphatidate cytidylyltransferase 2 (Cds2, Q6NSU1); CDP-diacylglycerol--glycerol-3-phosphate 3-phosphatidyltransferase, mitochondrial (Pgs1, Q8BHF7); CDP-diacylglycerol--glycerol-3-phosphate 3-phosphatidyltransferase, mitochondrial (Pgs1, Q8R4R7); Phosphatidylglycerophosphatase and protein-tyrosine phosphatase 1 (Ptpmt1, Q66GT5); Phosphatidylglycerophosphatase and protein-tyrosine phosphatase 1 (Ptpmt1, Q9D622); Glycerol-3-phosphate acyltransferase; Cardiolipin synthase

Genes in the diagram:
Gpam, Crls1

Metabolites:
CDP-DG(i-12:0/i-12:0); Coenzyme A; Cytidine monophosphate; Cytidine triphosphate; Dihydroxyacetone phosphate; Glycerol 3-phosphate; Hydrogen Ion; Isododecanoyl-CoA; LysoPA(i-12:0/0:0); NAD; NADH; PA(i-12:0/i-12:0); PG(16:0/16:0); PGP(i-12:0/i-12:0); Phosphate; Pyrophosphate; Water

References:
PMID 3027100, PMID 3755721, PMID 3015943, PMID 1721057, PMID 16682971, PMID 16141072